One subsystem of The Consensus Genome-Scale Metabolic Model of Yeast (hongzhonglu/digital_cell_course), a genome-scale metabolic model of Saccharomyces cerevisiae S288C: 16 reactions and 21 genes.

- 2-deoxy-D-ribose + ATP → 2-deoxy-D-ribose 5-phosphate + ADP + H+ in the cytoplasm. deoxyribokinase (EC 2.7.1.15), encoded by RBK1 [YCR036W].
- D-glucose 6-phosphate ⇌ D-glucose 1-phosphate in the cytoplasm. phosphoglucomutase (EC 5.4.2.2), encoded by PGM2 [YMR105C] or PGM1 [YKL127W]. PMID 18042468, 8119301.
- alpha-D-ribose 1-phosphate(2-) ⇌ ribose-5-phosphate in the cytoplasm. phosphopentomutase (EC 5.4.2.2, 5.4.2.7), encoded by PGM1 [YKL127W] or PGM2 [YMR105C] or PRM15 [YMR278W].
- ATP + ribose-5-phosphate → AMP + H+ + PRPP in the cytoplasm. phosphoribosylpyrophosphate synthetase (EC 2.7.6.1), encoded by (PRS1 [YKL181W] and PRS2 [YER099C]) or (PRS1 [YKL181W] and PRS3 [YHL011C]) or (PRS1 [YKL181W] and PRS4 [YBL068W]) or (PRS2 [YER099C] and PRS5 [YOL061W]) or (PRS4 [YBL068W] and PRS5 [YOL061W]). PMID 10212224.
- D-ribulose 5-phosphate ⇌ ribose-5-phosphate in the cytoplasm. ribose-5-phosphate isomerase (EC 5.3.1.6), encoded by RKI1 [YOR095C]. PMID 9763699.
- D-xylulose 5-phosphate + ribose-5-phosphate ⇌ glyceraldehyde 3-phosphate + sedoheptulose 7-phosphate in the cytoplasm. transketolase 1 (EC 2.2.1.1), encoded by TKL2 [YBR117C] or TKL1 [YPR074C]. PMID 8268320.
- glyceraldehyde 3-phosphate + sedoheptulose 7-phosphate ⇌ D-erythrose 4-phosphate + D-fructose 6-phosphate in the cytoplasm. transaldolase (EC 2.2.1.2), encoded by NQM1 [YGR043C] or TAL1 [YLR354C]. PMID 8300619.
- D-erythrose 4-phosphate + D-xylulose 5-phosphate ⇌ D-fructose 6-phosphate + glyceraldehyde 3-phosphate in the cytoplasm. transketolase 2 (EC 2.2.1.1), encoded by TKL2 [YBR117C] or TKL1 [YPR074C].
- ATP + D-ribose → ADP + H+ + ribose-5-phosphate in the cytoplasm. ribokinase (EC 2.7.1.15), encoded by RBK1 [YCR036W]. PMID 1964349. KEGG ID curated (PR #220)
- H+ + NADPH + 5-dehydro-D-gluconate → NADP(+) + D-gluconate in the cytoplasm. D-Gluconate:NADP+ 5-oxidoreductase (EC 1.1.1.-, 1.1.1.69), no gene assigned. added after the Biolog update (PR #149); rhea:23936;5-dehydro-D-gluconate_C Source
- D-glucose 6-phosphate + NADP(+) → 6-O-phosphono-D-glucono-1,5-lactone + H+ + NADPH in the cytoplasm. glucose 6-phosphate dehydrogenase (EC 1.1.1.49), encoded by ZWF1 [YNL241C]. PMID 2269430.
- 6-O-phosphono-D-glucono-1,5-lactone + H2O → 6-phospho-D-gluconate + H+ in the cytoplasm. 6-phosphogluconolactonase (EC 3.1.1.31), encoded by SOL4 [YGR248W] or SOL3 [YHR163W]. PMID 14454532.
- 6-phospho-D-gluconate + NADP(+) → carbon dioxide + D-ribulose 5-phosphate + NADPH in the cytoplasm. phosphogluconate dehydrogenase (EC 1.1.1.44), encoded by GND2 [YGR256W] or GND1 [YHR183W]. PMID 24626.
- D-ribulose 5-phosphate ⇌ D-xylulose 5-phosphate in the cytoplasm. ribulose 5-phosphate 3-epimerase (EC 5.1.3.1), encoded by RPE1 [YJL121C]. PMID 9032985.
- ATP + D-gluconate ⇌ 6-phospho-D-gluconate + ADP + H+ in the cytoplasm. ATP:D-Gluconate 6-phosphotransferase (EC 2.7.1.12), encoded by YDR248C. added after new annotation (PR #142)
- 6-phospho-D-gluconate + H2O → phosphate + D-gluconate in the cytoplasm. 6-phosphogluconate phosphatase (EC 3.1.3.-, 3.1.3.2, 3.1.3.29), no gene assigned. metabolites observed in metabolomics data (PR #156) | model.S(610,3928) curated (PR #222)

Genes: SOL4, SOL3, RBK1, ZWF1, PGM2, PGM1, GND2, GND1, PRM15, PRS1, PRS2, PRS3, PRS4, PRS5, RKI1, RPE1, NQM1, TAL1, TKL2, TKL1, YDR248C

Subsystem: Pentose phosphate pathway